Bile acid metabolism in Bacillus cereus VD022
Subsystem of AGORA2 Bacillus cereus VD022, a genome-scale metabolic model of Bacillus cereus VD022, version 2.01. It holds 3 reactions and 41 genes.

1. Glycodeoxycholate hydrolysis by bile salt hydrolase (EC 3.5.1.24) (GDCABSHe)
   Glycodeoxycholic Acid + H2O => deoxycholic acid + Glycine + H+  (extracellular space)
   Genes: IC1_RS13465 or WP_000874069.1 or IC1_RS28420 or IC1_RS31405 or WP_000731444.1 or WP_002083399.1 or WP_000505915.1 or IC1_RS24145 or IC1_RS24340 or WP_002083815.1 or IC1_RS01015 or IC1_RS12235 or IC1_RS13765 or WP_001181415.1 or IC1_RS21465 or IC1_RS08675 or WP_000726526.1 or IC1_RS14630 or IC1_RS06765 or WP_000875666.1 or WP_000403998.1 or WP_042886894.1 or WP_000499489.1 or IC1_RS07335 or WP_000742986.1 or IC1_RS14705 or WP_000540623.1 or IC1_RS32735 or IC1_RS21605 or IC1_RS24890 or IC1_RS18790 or WP_000135285.1 or WP_001240655.1 or WP_000540681.1 or WP_000540542.1 or WP_000405782.1 or WP_000405787.1 or WP_000742988.1 or WP_000540667.1

2. rxn03289 (HC01459OR)
   3alpha,7alpha,12alpha,24-Tetrahydroxy-5beta-cholestanoyl-CoA + NAD+ <=> 3alpha,7alpha,12alpha-trihydroxy-24-oxo-5beta-cholestan-26-oyl-CoA(4-) + H+ + NADH  (cytosol)
   Genes: IC1_RS26480 or WP_000486370.1

3. Taurodeoxycholate hydrolysis by bile salt hydrolase (EC 3.5.1.24) (TDCABSHe)
   H2O + Taurodeoxycholic acid => deoxycholic acid + Taurine  (extracellular space)
   Genes: WP_000540542.1 or WP_000405782.1 or WP_000405787.1 or WP_000540681.1 or WP_001240655.1 or WP_000135285.1 or WP_000540667.1 or WP_000742988.1 or IC1_RS14705 or WP_000742986.1 or IC1_RS07335 or WP_000499489.1 or WP_042886894.1 or IC1_RS18790 or IC1_RS24890 or IC1_RS21605 or IC1_RS32735 or WP_000540623.1 or IC1_RS21465 or WP_001181415.1 or IC1_RS12235 or IC1_RS13765 or WP_000403998.1 or WP_000875666.1 or IC1_RS14630 or IC1_RS06765 or WP_000726526.1 or IC1_RS08675 or WP_000731444.1 or IC1_RS31405 or WP_000874069.1 or IC1_RS28420 or IC1_RS13465 or IC1_RS01015 or WP_002083815.1 or IC1_RS24340 or IC1_RS24145 or WP_000505915.1 or WP_002083399.1

Genes: IC1_RS13465, WP_000874069.1, IC1_RS28420, IC1_RS31405, WP_000731444.1, WP_002083399.1, WP_000505915.1, IC1_RS24145, IC1_RS24340, WP_002083815.1, IC1_RS01015, IC1_RS12235, IC1_RS13765, WP_001181415.1, IC1_RS21465, IC1_RS08675, WP_000726526.1, IC1_RS14630, IC1_RS06765, WP_000875666.1, WP_000403998.1, WP_042886894.1, WP_000499489.1, IC1_RS07335, WP_000742986.1, IC1_RS14705, WP_000540623.1, IC1_RS32735, IC1_RS21605, IC1_RS24890, IC1_RS18790, WP_000135285.1, WP_001240655.1, WP_000540681.1, WP_000540542.1, WP_000405782.1, WP_000405787.1, WP_000742988.1, WP_000540667.1, IC1_RS26480, WP_000486370.1